One subsystem of LPL_RA9 (Devlin-Moyer/macaw), a genome-scale metabolic model of Lactiplantibacillus plantarum WCFS1: 5 reactions and 8 genes.

- L-aspartate-semialdehyde + NADP+ + phosphate <=> L-aspartyl-4-phosphate + NADPH + H+ in the system. aspartate semialdehyde dehydrogenase;aspartate-semialdehyde dehydrogenase;aspartate-beta-semialdehyde dehydrogenase (EC 1.2.1.11), encoded by lp_1346 or lp_2570.
- ATP + L-aspartate <=> ADP + L-aspartyl-4-phosphate in the system. aspartate kinase;aspartokinase (EC 2.7.2.4), encoded by lp_0979 or lp_2308.
- meso-diaminopimelate + H+ => CO2 + L-lysine in the system. diaminopimelate decarboxylase (EC 4.1.1.20), encoded by lp_1713.
- L-aspartate-semialdehyde + pyruvate => (2S,4S)-4-hydroxy-2,3,4,5-tetrahydrodipicolinate + H+ + H2O in the system. 4-hydroxy-tetrahydrodipicolinate synthase (EC 4.3.3.7), encoded by lp_2123 or lp_2685. PMID 20503968.
- (2S,4S)-4-hydroxy-2,3,4,5-tetrahydrodipicolinate + NADPH + H+ => (S)-2,3,4,5-tetrahydrodipicolinate + NADP+ + H2O in the system. 4-hydroxy-tetrahydrodipicolinate reductase (EC 1.17.1.8), encoded by lp_1874. PMID 4378965.

Genes: lp_1346, lp_2570, lp_1713, lp_0979, lp_2308, lp_1874, lp_2123, lp_2685

Subsystem: L-lysine biosynthesis III